One subsystem of filtered-Reactions.tbl (DriesClose/Validation-PaRMMoSaHN), a genome-scale metabolic model of an organism or community that the file does not name: 35 reactions and 10 genes.

1. Butyryl-[acyl-carrier protein]:malonyl-CoA C-acyltransferase(decarboxylating, oxoacyl- and enoyl-reducing), EC 1.3.1.9
   H+ + NADH + But-2-enoyl-[acyl-carrier protein] => NAD + Butyryl-ACP  (cytosol)
   Genes: MAHDIM_03195 or MAHDIM_04390

2. butyryl-[acyl-carrier protein]:malonyl-[acyl-carrier-protein] C-acyltransferase (decarboxylating), EC 2.3.1.180
   H+ + Butyryl-ACP + Malonyl-acyl-carrierprotein- => CO2 + 3-Oxohexanoyl-[acp] + ACP  (cytosol)
   Genes: MAHDIM_04390 or MAHDIM_04605 or MAHDIM_04625

3. (3R)-3-Hydroxyhexanoyl-[acyl-carrier-protein]:NADP+ oxidoreductase, EC 2.3.1.86
   NADP + D-3-Hydroxyhexanoyl-[acp] <=> H+ + NADPH + 3-Oxohexanoyl-[acp]  (cytosol)
   Genes: MAHDIM_04390

4. acetyl-CoA:[acyl-carrier-protein] S-acetyltransferase, EC 2.3.1.180
   Acetyl-CoA + ACP <=> CoA + Acetyl-ACP  (cytosol)
   Genes: MAHDIM_04390 or MAHDIM_04605

5. Acyl-[acyl-carrier-protein]:malonyl-[acyl-carrier-protein] C-acyltransferase (decarboxylating), EC 2.3.1.180
   H+ + Malonyl-acyl-carrierprotein- + Acetyl-ACP => CO2 + Acetoacetyl-ACP + ACP  (cytosol)
   Genes: MAHDIM_04390 or MAHDIM_04605 or MAHDIM_04625

6. (3R)-3-Hydroxybutanoyl-[acyl-carrier protein]:NADP+ oxidoreductase, EC 2.3.1.86
   NADP + (R)-3-Hydroxybutanoyl-[acyl-carrier protein] <=> H+ + NADPH + Acetoacetyl-ACP  (cytosol)
   Genes: MAHDIM_04390

7. Malonyl-CoA:[acyl-carrier-protein] S-malonyltransferase, EC 2.3.1.39
   Malonyl-CoA + ACP => CoA + Malonyl-acyl-carrierprotein-  (cytosol)
   Genes: MAHDIM_04390 or MAHDIM_04615

8. Octanoyl-[acyl-carrier protein]:malonyl-[acyl-carrier-protein] C-acyltransferase (decarboxylating), EC 2.3.1.180
   H+ + Octanoyl-ACP + Malonyl-acyl-carrierprotein- => CO2 + 3-oxodecanoyl-acp + ACP  (cytosol)
   Genes: MAHDIM_04390 or MAHDIM_04605 or MAHDIM_04625

9. (3R)-3-Hydroxydecanoyl-[acyl-carrier-protein]:NADP+ oxidoreductase, EC 2.3.1.86
   H+ + NADPH + 3-oxodecanoyl-acp => NADP + (R)-3-Hydroxydecanoyl-[acyl-carrier protein]  (cytosol)
   Genes: MAHDIM_04390

10. (3R)-3-Hydroxybutanoyl-[acyl-carrier-protein] hydro-lyase, EC 4.2.1.59, 4.2.1.58, 4.2.1.60, 4.2.1.61
   (R)-3-Hydroxydecanoyl-[acyl-carrier protein] <=> H2O + (2E)-Decenoyl-[acp]  (cytosol)
   Genes: MAHDIM_03190 or MAHDIM_04390 or MAHDIM_04635

11. Decanoyl-[acyl-carrier protein]:malonyl-CoA C-acyltransferase(decarboxylating, oxoacyl- and enoyl-reducing), EC 1.3.1.9
   H+ + NADH + (2E)-Decenoyl-[acp] => NAD + Decanoyl-ACP  (cytosol)
   Genes: MAHDIM_03195 or MAHDIM_04390

12. Decanoyl-[acyl-carrier protein]:malonyl-[acyl-carrier-protein] C-acyltransferase (decarboxylating), EC 2.3.1.180
   H+ + Decanoyl-ACP + Malonyl-acyl-carrierprotein- => CO2 + 3-oxododecanoyl-acp + ACP  (cytosol)
   Genes: MAHDIM_04390 or MAHDIM_04605 or MAHDIM_04625

13. (3R)-3-Hydroxydodecanoyl-[acyl-carrier-protein]:NADP+ oxidoreductase, EC 2.3.1.86
   NADP + D-3-Hydroxydodecanoyl-[acp] <=> H+ + NADPH + 3-oxododecanoyl-acp  (cytosol)
   Genes: MAHDIM_04390

14. Decanoyl-[acyl-carrier protein]:malonyl-CoA C-acyltransferase(decarboxylating, oxoacyl- and enoyl-reducing and thioester-hydrolysing), EC 1.3.1.39, 1.3.1.10
   H+ + NADPH + (2E)-Decenoyl-[acp] => NADP + Decanoyl-ACP  (cytosol)
   Genes: MAHDIM_03195 or MAHDIM_04390

15. Tetradecanoyl-[acyl-carrier protein]:malonyl-[acyl-carrier-protein] C-acyltransferase (decarboxylating), EC 2.3.1.180
   H+ + Myristoyl-ACP + Malonyl-acyl-carrierprotein- => CO2 + 3-oxohexadecanoyl-acp + ACP  (cytosol)
   Genes: MAHDIM_04390 or MAHDIM_04605 or MAHDIM_04625

16. (3R)-3-Hydroxypalmitoyl-[acyl-carrier-protein]:NADP+ oxidoreductase, EC 2.3.1.86
   NADP + R-3-hydroxypalmitoyl-acyl-carrierprotein- <=> H+ + NADPH + 3-oxohexadecanoyl-acp  (cytosol)
   Genes: MAHDIM_04390

17. dodecanoyl-[acyl-carrier-protein]:malonyl-[acyl-carrier-protein] C-acyltransferase (decarboxylating), EC 2.3.1.180
   H+ + Dodecanoyl-ACP + Malonyl-acyl-carrierprotein- => CO2 + 3-oxotetradecanoyl-acp + ACP  (cytosol)
   Genes: MAHDIM_04390 or MAHDIM_04605 or MAHDIM_04625

18. (3R)-3-Hydroxytetradecanoyl-[acyl-carrier-protein]:NADP+ oxidoreductase, EC 2.3.1.86
   NADP + HMA <=> H+ + NADPH + 3-oxotetradecanoyl-acp  (cytosol)
   Genes: MAHDIM_04390

19. hexanoyl-[acyl-carrier protein]:malonyl-[acyl-carrier-protein] C-acyltransferase (decarboxylating), EC 2.3.1.180
   H+ + Hexanoyl-ACP + Malonyl-acyl-carrierprotein- => CO2 + 3-oxooctanoyl-acp + ACP  (cytosol)
   Genes: MAHDIM_04390 or MAHDIM_04605 or MAHDIM_04625

20. (3R)-3-Hydroxyoctanoyl-[acyl-carrier-protein]:NADP+ oxidoreductase, EC 2.3.1.86
   NADP + (R)-3-Hydroxyoctanoyl-[acyl-carrier protein] <=> H+ + NADPH + 3-oxooctanoyl-acp  (cytosol)
   Genes: MAHDIM_04390

21. Dodecanoyl-[acyl-carrier protein]:malonyl-CoA C-acyltransferase(decarboxylating, oxoacyl- and enoyl-reducing), EC 1.3.1.9
   H+ + NADH + (2E)-Dodecenoyl-[acp] => NAD + Dodecanoyl-ACP  (cytosol)
   Genes: MAHDIM_03195 or MAHDIM_04390

22. Dodecanoyl-[acyl-carrier-protein] hydrolase, EC 3.1.2.21
   H2O + Dodecanoyl-ACP => H+ + ACP + ddca  (cytosol)
   Genes: MAHDIM_00285 or MAHDIM_04885 or MAHDIM_05000

23. (3R)-3-Hydroxybutanoyl-[acyl-carrier-protein] hydro-lyase, EC 4.2.1.59, 4.2.1.58, 4.2.1.60, 4.2.1.61
   D-3-Hydroxyhexanoyl-[acp] <=> H2O + (2E)-Hexenoyl-[acp]  (cytosol)
   Genes: MAHDIM_03190 or MAHDIM_04390 or MAHDIM_04635

24. Hexanoyl-[acyl-carrier protein]:malonyl-CoA C-acyltransferase(decarboxylating, oxoacyl- and enoyl-reducing), EC 1.3.1.9
   H+ + NADH + (2E)-Hexenoyl-[acp] => NAD + Hexanoyl-ACP  (cytosol)
   Genes: MAHDIM_03195 or MAHDIM_04390

25. Hexanoyl-[acyl-carrier protein]:oxoacyl- and enoyl-reducing and thioester-hydrolysing), EC 1.3.1.10, 1.3.1.104, 1.3.1.39
   H+ + NADPH + (2E)-Hexenoyl-[acp] => NADP + Hexanoyl-ACP  (cytosol)
   Genes: MAHDIM_03195 or MAHDIM_04390

26. (3R)-3-Hydroxypalmitoyl-[acyl-carrier-protein] hydro-lyase, EC 4.2.1.59, 4.2.1.58, 4.2.1.60, 4.2.1.61
   R-3-hydroxypalmitoyl-acyl-carrierprotein- <=> H2O + (2E)-Hexadecenoyl-[acp]  (cytosol)
   Genes: MAHDIM_03190 or MAHDIM_04390 or MAHDIM_04635

27. Hexadecanoyl-[acyl-carrier protein]:malonyl-CoA C-acyltransferase(decarboxylating, oxoacyl- and enoyl-reducing), EC 1.3.1.9
   H+ + NADH + (2E)-Hexadecenoyl-[acp] => NAD + hexadecanoyl-acp  (cytosol)
   Genes: MAHDIM_03195 or MAHDIM_04390

28. Hexadecanoyl-[acyl-carrier protein:malonyl-CoA C-acyltransferase(decarboxylating, oxoacyl- and enoyl-reducing and thioester-hydrolysing), EC 1.3.1.39, 1.3.1.10
   H+ + NADPH + (2E)-Hexadecenoyl-[acp] => NADP + hexadecanoyl-acp  (cytosol)
   Genes: MAHDIM_03195 or MAHDIM_04390

29. (3R)-3-Hydroxybutanoyl-[acyl-carrier-protein] hydro-lyase, EC 4.2.1.59, 4.2.1.58, 4.2.1.60, 4.2.1.61
   (R)-3-Hydroxyoctanoyl-[acyl-carrier protein] => H2O + (2E)-Octenoyl-[acp]  (cytosol)
   Genes: MAHDIM_03190 or MAHDIM_04390 or MAHDIM_04635

30. Octanoyl-[acyl-carrier protein]:malonyl-CoA C-acyltransferase(decarboxylating, oxoacyl- and enoyl-reducing), EC 1.3.1.9
   H+ + NADH + (2E)-Octenoyl-[acp] => NAD + Octanoyl-ACP  (cytosol)
   Genes: MAHDIM_03195 or MAHDIM_04390

31. Octanoyl-[acyl-carrier protein]:malonyl-CoA C-acyltransferase(decarboxylating, oxoacyl- and enoyl-reducing and thioester-hydrolysing), EC 1.3.1.10, 1.3.1.104, 1.3.1.39
   H+ + NADPH + (2E)-Octenoyl-[acp] => NADP + Octanoyl-ACP  (cytosol)
   Genes: MAHDIM_03195 or MAHDIM_04390

32. (3R)-3-Hydroxypalmitoyl-[acyl-carrier-protein] hydro-lyase, EC 4.2.1.59, 4.2.1.58, 4.2.1.60, 4.2.1.61
   HMA <=> H2O + (2E)-Tetradecenoyl-[acp]  (cytosol)
   Genes: MAHDIM_03190 or MAHDIM_04390 or MAHDIM_04635

33. Tetradecanoyl-[acyl-carrier protein]:malonyl-CoA C-acyltransferase(decarboxylating, oxoacyl- and enoyl-reducing), EC 1.3.1.9
   H+ + NADH + (2E)-Tetradecenoyl-[acp] => NAD + Myristoyl-ACP  (cytosol)
   Genes: MAHDIM_03195 or MAHDIM_04390

34. Tetradecanoyl-[acyl-carrier protein]:malonyl-CoA C-acyltransferase(decarboxylating, oxoacyl- and enoyl-reducing and thioester-hydrolysing), EC 1.3.1.39, 1.3.1.10
   H+ + NADPH + (2E)-Tetradecenoyl-[acp] => NADP + Myristoyl-ACP  (cytosol)
   Genes: MAHDIM_03195 or MAHDIM_04390

35. Dodecanoyl-[acyl-carrier protein]: malonyl-CoA C-acyltransferase(decarboxylating, oxoacyl- and enoyl-reducing and thioester-hydrolysing), EC 1.3.1.10, 1.3.1.104, 1.3.1.39
   H+ + NADPH + (2E)-Dodecenoyl-[acp] => NADP + Dodecanoyl-ACP  (cytosol)
   Genes: MAHDIM_03195 or MAHDIM_04390

Subsystem: palmitate biosynthesis I (type I fatty acid synthase)